Citrate cycle (TCA cycle) in Stutzerimonas stutzeri
Subsystem of KBase model GCF_000219605.1, a genome-scale metabolic model of Stutzerimonas stutzeri. It holds 10 reactions and 11 genes.
The model file names no subsystems; reactions are grouped by the subsystem or pathway that their identifiers have in BiGG, VMH, KEGG or MetaCyc, so a group may be only a fragment of its pathway.

- ATP + CoA + Succinate <-> ADP + Phosphate + Succinyl-CoA in the cytosol. Succinate:CoA ligase (ADP-forming) (EC 6.2.1.5), encoded by PSTAB_RS08840 and PSTAB_RS08845.
- Succinyl-CoA + Dihydrolipoamide <-> CoA + S-Succinyldihydrolipoamide in the cytosol. succinyl-CoA:enzyme N6-(dihydrolipoyl)lysine S-succinyltransferase (EC 2.3.1.61), encoded by PSTAB_RS08830.
- Lipoamide + 3-Carboxy-1-hydroxypropyl-ThPP <-> TPP + S-Succinyldihydrolipoamide in the cytosol. 3-Carboxy-1-hydroxypropyl-ThPP:lipoamde (EC 1.2.4.2), encoded by PSTAB_RS08825.
- 2-Oxoglutarate + TPP + H+ -> CO2 + 3-Carboxy-1-hydroxypropyl-ThPP in the cytosol. 2-Oxoglutarate:Thiamin diphosphate 2-oxidoreductase(decarboxylating (EC 1.2.4.2), encoded by PSTAB_RS08825.
- L-Malate <-> H2O + Fumarate in the cytosol. (S)-malate hydro-lyase (fumarate-forming) (EC 4.2.1.2), encoded by PSTAB_RS05260 or PSTAB_RS07935.
- NADP + Isocitrate <-> NADPH + H+ + Oxalosuccinate in the cytosol. Isocitrate:NADP+ oxidoreductase (decarboxylating) (EC 1.1.1.42), encoded by PSTAB_RS10885 and PSTAB_RS10880.
- H+ + Oxalosuccinate -> CO2 + 2-Oxoglutarate in the cytosol. oxalosuccinate carboxy-lyase (2-oxoglutarate-forming) (EC 1.1.1.42, 4.1.1.-), encoded by PSTAB_RS10885 and PSTAB_RS10880.
- Isocitrate <-> H2O + cis-Aconitate in the cytosol. isocitrate hydro-lyase (cis-aconitate-forming) (EC 4.2.1.3), encoded by PSTAB_RS09690 or (PSTAB_RS08690 and PSTAB_RS09690).
- Citrate <-> H2O + cis-Aconitate in the cytosol. citrate hydro-lyase (cis-aconitate-forming) (EC 4.2.1.3, 4.2.1.4), encoded by PSTAB_RS09690 or (PSTAB_RS08690 and PSTAB_RS09690).
- H2O + Acetyl-CoA + Oxaloacetate -> CoA + H+ + Citrate in the cytosol. acetyl-CoA:oxaloacetate C-acetyltransferase (thioester-hydrolysing) (EC 2.3.3.1, 2.3.3.16, 2.3.3.3), encoded by PSTAB_RS08800.